One subsystem of Vibrio_vulnificus_YJ016_SEED_model (yw595/SEED), a genome-scale metabolic model of Vibrio vulnificus YJ016: 6 reactions and 8 genes.

- Phosphate + H+ + Deoxyguanosine <-> Guanine + deoxyribose-1-phosphate in the cytosol. Deoxyguanosine:orthophosphate ribosyltransferase (EC 2.4.2.4), encoded by (peg.5192) or (peg.5346) or (peg.3531).
- Phosphate + H+ + Deoxyadenosine <-> Adenine + deoxyribose-1-phosphate in the cytosol. Deoxyadenosine:orthophosphate ribosyltransferase (EC 2.4.2.4), encoded by (peg.5192) or (peg.5346) or (peg.3531).
- deoxyribose-1-phosphate <-> deoxyribose-5-phosphate in the cytosol. 2-Deoxy-D-ribose 1-phosphate 1,5-phosphomutase (EC 5.4.2.7), encoded by peg.5333.
- deoxyribose-5-phosphate <-> Acetaldehyde + Glyceraldehyde3-phosphate in the cytosol. 2-Deoxy-D-ribose-5-phosphate acetaldehyde-lyase (EC 4.1.2.4), encoded by (peg.2747) or (peg.595).
- ADP + deoxyribose-5-phosphate <-> ATP + Thyminose in the cytosol. Deoxyribokinase (EC 2.7.1.15), encoded by (peg.5653) or (peg.596).
- Ribose 1-phosphate <-> ribose-5-phosphate in the cytosol. D-Ribose 1,5-phosphomutase (EC 5.4.2.7), encoded by peg.5333.

Genes: peg.5192, peg.5346, peg.3531, peg.5333, peg.2747, peg.595, peg.5653, peg.596

Subsystem: Deoxyribose and Deoxynucleoside Catabolism